Terpenoid backbone biosynthesis in Streptococcus pneumoniae 2071004
Subsystem of AGORA2 Streptococcus pneumoniae 2071004, a genome-scale metabolic model of Streptococcus pneumoniae 2071004, version 2.01. It holds 9 reactions and 1 gene.

- Glyceraldehyde 3-phosphate + H+ + Pyruvate → CO2 + 1-deoxy-D-xylulose 5-phosphate in the cytosol. 1-deoxy-D-xylulose 5-phosphate synthase (EC 4.1.3.37), no gene assigned.
- 1-deoxy-D-xylulose 5-phosphate + H+ + NADPH → 2-C-methyl-D-erythritol 4-phosphate + NADP+ in the cytosol. 1-deoxy-D-xylulose reductoisomerase (EC 1.1.1.267), no gene assigned.
- 2-C-methyl-D-erythritol 4-phosphate + CTP + H+ → 4-(cytidine 5-diphospho)-2-C-methyl-D-erythritol + Diphosphate in the cytosol. 2-C-methyl-D-erythritol 4-phosphate cytidylyltransferase (EC 2.7.7.60), encoded by AMCSP07_RS09005.
- 4-(cytidine 5-diphospho)-2-C-methyl-D-erythritol + ATP → 2-phospho-4-(cytidine 5-diphospho)-2-C-methyl-D-erythritol + ADP + H+ in the cytosol. 4-(cytidine 5-diphospho)-2-C-methyl-D-erythritol kinase (EC 2.7.1.148), no gene assigned.
- 2-phospho-4-(cytidine 5-diphospho)-2-C-methyl-D-erythritol → 2-C-methyl-D-erythritol 2,4-cyclodiphosphate + CMP in the cytosol. 2-C-methyl-D-erythritol 2,4-cyclodiphosphate synthase (EC 4.6.1.12), no gene assigned.
- 2-C-methyl-D-erythritol 2,4-cyclodiphosphate + NADH → 1-hydroxy-2-methyl-2-(E)-butenyl 4-diphosphate + H2O + NAD+ in the cytosol. 2C-methyl-D-erythritol 2,4 cyclodiphosphate dehydratase (EC 1.17.7.1), no gene assigned.
- 1-hydroxy-2-methyl-2-(E)-butenyl 4-diphosphate + H+ + NADH → Dimethylallyl diphosphate + H2O + NAD+ in the cytosol. 1-hydroxy-2-methyl-2-(E)-butenyl 4-diphosphate reductase (dmpp) (EC 1.17.1.2), no gene assigned.
- Farnesyl diphosphate + 4 Isopentenyl diphosphate → all-trans-Heptaprenyl diphosphate + 4 Diphosphate in the cytosol. prenyl transferase (EC 2.5.1.30), no gene assigned.
- all-trans-Heptaprenyl diphosphate + Isopentenyl diphosphate → all-trans-Octaprenyl diphosphate + Diphosphate in the cytosol. all-trans-Heptaprenyltransferase (EC 2.5.1.90), no gene assigned.